Transport, Outer Membrane in an organism or community that the file does not name
Subsystem of P1_H7 (Mvgnu/glyclact), a genome-scale metabolic model of an organism or community that the file does not name. It holds 86 reactions and 34 genes.
The model file names no subsystems; reactions are grouped by the subsystem or pathway that their identifiers have in BiGG, VMH, KEGG or MetaCyc, so a group may be only a fragment of its pathway.

reaction | equation | compartment | EC | gene rule | PMID
1,4-alpha-D-glucan transport via diffusion (extracellular to periplasm) irreversible | 1,4-alpha-D-glucan [extracellular space] -> 1,4-alpha-D-glucan [periplasm] | several | 2.4.1.161 | HAJMIJPP_04190 | -
2 5 diketo D gluconate transport via diffusion  extracellular to periplasm | 2,5-diketo-D-gluconate [extracellular space] <-> 2,5-diketo-D-gluconate [periplasm] | several | - | - | -
2-oxobutanoate transport via diffusion (extracellular to periplasm) | 2-Oxobutanoate [extracellular space] <-> 2-Oxobutanoate [periplasm] | several | - | HAJMIJPP_02801 or HAJMIJPP_04668 | -
3-methylbutanoic acid transport via diffusion (extracellular to periplasm) | 3-Methylbutanoic acid [extracellular space] <-> 3-Methylbutanoic acid [periplasm] | several | - | HAJMIJPP_02801 or HAJMIJPP_04668 | -
Protocatechuate outher membrane transport | 3,4-Dihydroxybenzoate [extracellular space] <-> 3,4-Dihydroxybenzoate [periplasm] | several | - | - | -
P-aminobenzoyl glutamate transport via diffusion (extracellular to periplasm) | 4-aminobenzoyl-glutamate [extracellular space] <-> 4-aminobenzoyl-glutamate [periplasm] | several | - | HAJMIJPP_00116 or HAJMIJPP_01657 or HAJMIJPP_02231 | -
4-hydroxybenzaldehyde transport via diffusion (extracellular to periplasm) | 4-Hydroxybenzaldehyde [extracellular space] <-> 4-Hydroxybenzaldehyde [periplasm] | several | - | HAJMIJPP_02801 or HAJMIJPP_04668 | -
4-Hydroxybenzoate transport (extracellular) | 4-Hydroxybenzoate [extracellular space] <-> 4-Hydroxybenzoate [periplasm] | several | - | HAJMIJPP_02801 or HAJMIJPP_04668 | -
N-acetylneuraminate transport via diffusion (extracellular to periplasm) | N-Acetylneuraminate [extracellular space] <-> N-Acetylneuraminate [periplasm] | several | - | HAJMIJPP_00116 or HAJMIJPP_00907 or HAJMIJPP_02058 | -
Adenosine transport via diffusion (extracellular to periplasm) | Adenosine [extracellular space] <-> Adenosine [periplasm] | several | - | HAJMIJPP_02155 | -
Copper  Ag  transport via diffusion  extracellular to periplasm | Silver [extracellular space] <-> Silver [periplasm] | several | - | - | -
Ai2 transport, outer membrane | (2R,4S)-2-methyl-2,3,3,4-tetrahydroxytetrahydrofuran [extracellular space] <-> (2R,4S)-2-methyl-2,3,3,4-tetrahydroxytetrahydrofuran [periplasm] | several | - | HAJMIJPP_00116 or HAJMIJPP_01657 or HAJMIJPP_02231 | -
L Alaninylhistidine transport via diffusion  extracellular to periplasm | L alaninylhistidine [extracellular space] <-> L alaninylhistidine [periplasm] | several | - | - | -
L Alaninylleucine transport via diffusion  extracellular to periplasm | L alaninylleucine [extracellular space] <-> L alaninylleucine [periplasm] | several | - | - | -
L Alaninylthreonine transport via diffusion  extracellular to periplasm | L alaninylthreonine [extracellular space] <-> L alaninylthreonine [periplasm] | several | - | - | -
L Alaninyltryptophan transport via diffusion  extracellular to periplasm | L alaninyltryptophan [extracellular space] <-> L alaninyltryptophan [periplasm] | several | - | - | -
Ampicilin transport  extracellular | Ampicillin [extracellular space] <-> Ampicillin [periplasm] | several | - | - | -
Arsenate transporter (extracellular to periplasm) | Arsenate [extracellular space] <-> Arsenate [periplasm] | several | - | HAJMIJPP_02801 or HAJMIJPP_04668 | -
Butanol transport via diffusion (extracellular to periplasm) | Butanol [extracellular space] <-> Butanol [periplasm] | several | - | HAJMIJPP_02801 or HAJMIJPP_04668 | -
Benzyl alcohol transport via diffusion (extraorganism to periplasm) | Benzyl alcohol [periplasm] <-> Benzyl alcohol [extracellular space] | several | - | HAJMIJPP_02801 or HAJMIJPP_04668 | -
Benzaldehyde transport via diffusion (Extra-organism to periplasm) | Benzaldehyde [periplasm] <-> Benzaldehyde [extracellular space] | several | - | HAJMIJPP_02801 or HAJMIJPP_04668 | -
Benzoate transport via diffusion (extracellular to periplasm) | Benzoate [extracellular space] <-> Benzoate [periplasm] | several | - | HAJMIJPP_02801 or HAJMIJPP_04668 | -
CHOLS LPAREN ex RPAREN | Choline sulfate [extracellular space] <-> Choline sulfate [periplasm] | several | - | - | -
Chloramphenicol transport via TolC system | Chloramphenicol [periplasm] + H+ [periplasm] -> Chloramphenicol [extracellular space] + H+ [cytosol] | several | - | (HAJMIJPP_01769 and HAJMIJPP_02090 and HAJMIJPP_02091) or (HAJMIJPP_01769 and HAJMIJPP_02090 and HAJMIJPP_03785) or (HAJMIJPP_02671 and HAJMIJPP_02672 and HAJMIJPP_02673) or (HAJMIJPP_04092 and HAJMIJPP_04093 and HAJMIJPP_04094) | -
Creatine transport via diffusion  extracellular to periplasm | Creatine cytosol [extracellular space] <-> Creatine cytosol [periplasm] | several | - | - | -
Cromate transport via diffusion (extracellular to periplasm) | Chromate [extracellular space] <-> Chromate [periplasm] | several | - | HAJMIJPP_02801 or HAJMIJPP_04668 | -
Cupper transport via ton system  extracellular | Copper [extracellular space] + H+ [periplasm] -> Copper [periplasm] + H+ [cytosol] | several | - | HAJMIJPP_01168 and HAJMIJPP_01169 | -
Deoxyadenosine transport via diffusion (extracellular to periplasm) | Deoxyadenosine [extracellular space] <-> Deoxyadenosine [periplasm] | several | - | HAJMIJPP_02155 | -
Deoxycytidine transport via diffusion (extracellular to periplasm) | Deoxycytidine [extracellular space] <-> Deoxycytidine [periplasm] | several | - | HAJMIJPP_02155 | -
Fatty acid (dodecanoate) transport via facilitated irreversible diffusion (extracellular to periplasm) | Dodecanoate (n-C12:0) [extracellular space] -> Dodecanoate (n-C12:0) [periplasm] | several | - | HAJMIJPP_00018 | -
D lysine transport via diffusion  extracellular to periplasm | D-Lysine [extracellular space] <-> D-Lysine [periplasm] | several | - | HAJMIJPP_01869 | -
D ornithine transport via diffusion  extracellular to periplasm | D-Ornithine [extracellular space] <-> D-Ornithine [periplasm] | several | - | - | -
Doxorubicin transport via TolC system | Doxorubicin [periplasm] + H+ [periplasm] -> Doxorubicin [extracellular space] + H+ [cytosol] | several | - | (HAJMIJPP_01769 and HAJMIJPP_02090 and HAJMIJPP_02091) or (HAJMIJPP_01769 and HAJMIJPP_02090 and HAJMIJPP_03785) | -
Deoxyuridine transport via diffusion (extracellular to periplasm) | Deoxyuridine [extracellular space] <-> Deoxyuridine [periplasm] | several | - | HAJMIJPP_02155 | -
FAD transport, outer membrane | FAD [periplasm] <-> FAD [extracellular space] | several | - | HAJMIJPP_00116 or HAJMIJPP_01657 or HAJMIJPP_02231 | -
Ferric-dicitrate transport via ton system (extracellular) | Fe(III)dicitrate [extracellular space] + H+ [periplasm] -> Fe(III)dicitrate [periplasm] + H+ [cytosol] | several | - | (HAJMIJPP_01800 and HAJMIJPP_01801) or (HAJMIJPP_01168 and HAJMIJPP_01169 and HAJMIJPP_01632) or (HAJMIJPP_01168 and HAJMIJPP_01169 and HAJMIJPP_04478) or (HAJMIJPP_01800 and HAJMIJPP_01801 and HAJMIJPP_03479) | -
Ferric 2,3-dihydroxybenzoylserine transport via ton system (extracellular) | Ferric 2,3-dihydroxybenzoylserine [extracellular space] + H+ [periplasm] -> Ferric 2,3-dihydroxybenzoylserine [periplasm] + H+ [cytosol] | several | - | (HAJMIJPP_01168 and HAJMIJPP_01169) or (HAJMIJPP_01800 and HAJMIJPP_01801) or (HAJMIJPP_00161 and HAJMIJPP_01800 and HAJMIJPP_01801) or (HAJMIJPP_01800 and HAJMIJPP_01801 and HAJMIJPP_03479) or (HAJMIJPP_00161 and HAJMIJPP_01800 and HAJMIJPP_01801 and HAJMIJPP_03479) | -
Fe-enterobactin transport via ton system (extracellular) | Fe-enterobactin [extracellular space] + H+ [periplasm] -> Fe-enterobactin [periplasm] + H+ [cytosol] | several | - | (HAJMIJPP_01168 and HAJMIJPP_01169) or (HAJMIJPP_01300 and HAJMIJPP_01800 and HAJMIJPP_01801) or (HAJMIJPP_01300 and HAJMIJPP_01800 and HAJMIJPP_01801 and HAJMIJPP_03479) | -
Ferroxamine transport via ton system (extracellular) | Generic ferrioxamine-Fe-III [extracellular space] + H+ [periplasm] -> Generic ferrioxamine-Fe-III [periplasm] + H+ [cytosol] | several | - | (HAJMIJPP_01168 and HAJMIJPP_01169) or (HAJMIJPP_00688 and HAJMIJPP_01168 and HAJMIJPP_01169) or (HAJMIJPP_00688 and HAJMIJPP_01800 and HAJMIJPP_01801) or (HAJMIJPP_01775 and HAJMIJPP_01800 and HAJMIJPP_01801) or (HAJMIJPP_01800 and HAJMIJPP_01801 and HAJMIJPP_02869) or (HAJMIJPP_00688 and HAJMIJPP_01800 and HAJMIJPP_01801 and HAJMIJPP_03479) or (HAJMIJPP_01775 and HAJMIJPP_01800 and HAJMIJPP_01801 and HAJMIJPP_03479) | -
FMN transport, outer membrane | FMN C17H19N4O9P [periplasm] <-> FMN C17H19N4O9P [extracellular space] | several | - | HAJMIJPP_00116 or HAJMIJPP_01657 or HAJMIJPP_02231 | -
Fusidic acid transport via TolC system | Fusidic acid [periplasm] + H+ [periplasm] -> Fusidic acid [extracellular space] + H+ [cytosol] | several | - | (HAJMIJPP_01769 and HAJMIJPP_02090 and HAJMIJPP_02091) or (HAJMIJPP_01769 and HAJMIJPP_02090 and HAJMIJPP_03785) | -
L Glycinylglutamine transport via diffusion  extracellular to periplasm | L glycinylglutamine [extracellular space] <-> L glycinylglutamine [periplasm] | several | - | - | -
L Histidinylglycine transport via diffusion  extracellular to periplasm | L glycinylglutamate [extracellular space] <-> L glycinylglutamate [periplasm] | several | - | - | -
L Glycinylglycine transport via diffusion  extracellular to periplasm | Glycylglycine [extracellular space] <-> Glycylglycine [periplasm] | several | - | - | -
L Glycinylmethionine transport via diffusion  extracellular to periplasm | L Glycinylmethionine [extracellular space] <-> L Glycinylmethionine [periplasm] | several | - | - | -
L GlyPhe transport via diffusion  extracellular to periplasm | Glycylphenylalanine [extracellular space] <-> Glycylphenylalanine [periplasm] | several | - | - | -
L Glycinylserine transport via diffusion  extracellular to periplasm | L glycinylserine [extracellular space] <-> L glycinylserine [periplasm] | several | - | - | -
Guanine transport via diffusion (extracellular to periplasm) | Guanine [extracellular space] <-> Guanine [periplasm] | several | - | HAJMIJPP_02155 or HAJMIJPP_02801 or HAJMIJPP_04668 | -
Bicarbonate transport via diffusion (extracellular to periplasm) | Bicarbonate [extracellular space] <-> Bicarbonate [periplasm] | several | - | - | -
Hexadecanoate transport via facilitated irreversible diffusion (extracellular to periplasm) | Hexadecanoate (n-C16:0) [extracellular space] -> Hexadecanoate (n-C16:0) [periplasm] | several | - | HAJMIJPP_00018 | -
Hexadecenoate transport via facilitated irreversible diffusion (extracellular to periplasm) | Hexadecenoate (n-C16:1) [extracellular space] -> Hexadecenoate (n-C16:1) [periplasm] | several | - | HAJMIJPP_00018 | -
L Histidinylglycine transport via diffusion  extracellular to periplasm | L histidinylglycine [extracellular space] <-> L histidinylglycine [periplasm] | several | - | - | -
L Histidinylhistidine transport via diffusion  extracellular to periplasm | L histidinylhistidine [extracellular space] <-> L histidinylhistidine [periplasm] | several | - | - | -
4-hydroxyphenylacetate transport via diffusion (extracellular to periplasm) | 4-Hydroxyphenylacetate [extracellular space] <-> 4-Hydroxyphenylacetate [periplasm] | several | - | HAJMIJPP_00116 or HAJMIJPP_01657 or HAJMIJPP_02231 | -
Isobutyrate transport via diffusion (extracellular to periplasm) | Isobutyrate [extracellular space] <-> Isobutyrate [periplasm] | several | - | HAJMIJPP_02801 or HAJMIJPP_04668 | -
Indole 3 acetate transport  exterior | Indole 3 acetate [periplasm] <-> Indole 3 acetate [extracellular space] | several | - | - | -
Inosine transport via diffusion (extracellular to periplasm) | Inosine [extracellular space] <-> Inosine [periplasm] | several | - | HAJMIJPP_02155 | -
L-cysteate transport via ABC system  (extracellular to periplasm) | L-Cysteate [extracellular space] <-> L-Cysteate [periplasm] | several | - | HAJMIJPP_02801 or HAJMIJPP_04668 | -
Leucylleucine transport via diffusion  extracellular to periplasm | Leucylleucine [extracellular space] <-> Leucylleucine [periplasm] | several | - | - | -
Maltohexaose transport via diffusion (extracellular to periplasm) irreversible | Maltohexaose [extracellular space] -> Maltohexaose [periplasm] | several | - | HAJMIJPP_04190 | -
MaltopentaoseMaltotriose transport via diffusion (extracellular to periplasm) irreversible | Maltopentaose [extracellular space] -> Maltopentaose [periplasm] | several | - | HAJMIJPP_04190 | -
Maltotriose transport via diffusion (extracellular to periplasm) irreversible | Maltotriose [extracellular space] -> Maltotriose [periplasm] | several | - | HAJMIJPP_04190 | -
MaltotetraoseMaltotriose transport via diffusion (extracellular to periplasm) irreversible | Maltotetraose [extracellular space] -> Maltotetraose [periplasm] | several | - | HAJMIJPP_04190 | -
MaltoseMaltotriose transport via diffusion (extracellular to periplasm) irreversible | Maltose [extracellular space] -> Maltose [periplasm] | several | - | HAJMIJPP_04190 | -
1-O-methyl-Beta-D-glucuronate via diffusion (extracellular) | 1-O-methyl-Beta-D-glucuronate [extracellular space] <-> 1-O-methyl-Beta-D-glucuronate [periplasm] | several | - | HAJMIJPP_00116 or HAJMIJPP_01657 or HAJMIJPP_02231 | -
M xylene  outer membrane porin transport | M-Xylene [extracellular space] <-> M-Xylene [periplasm] | several | - | - | -
Nitrogen exchange, diffusion (extra-organism to periplasm) | Nitrogen [extracellular space] <-> Nitrogen [periplasm] | several | - | HAJMIJPP_02801 or HAJMIJPP_04668 | -
Octadecanoate transport via facilitated irreversible diffusion (extracellular to periplasm) | Octadecanoate (n-C18:0) [extracellular space] -> Octadecanoate (n-C18:0) [periplasm] | several | - | HAJMIJPP_00018 | -
Octadecenoate (n-C18:1) transport via facilitated irreversible diffusion (extracellular to periplasm) | Octadecenoate (n-C18:1) [extracellular space] -> Octadecenoate (n-C18:1) [periplasm] | several | - | HAJMIJPP_00018 | -
Oxalate:Formate antiporter (extracellular to periplasm) | Oxalate [extracellular space] <-> Oxalate [periplasm] | several | - | HAJMIJPP_02801 or HAJMIJPP_04668 | -
Heme ton dependend transport system  extracellular to periplasm | H+ [periplasm] + Protoheme [extracellular space] -> H+ [cytosol] + Protoheme [periplasm] | several | - | HAJMIJPP_01168 and HAJMIJPP_01169 and HAJMIJPP_02458 | -
Pentanoate transport via diffusion (extracellular to periplasm) | Pentanoate [extracellular space] <-> Pentanoate [periplasm] | several | - | HAJMIJPP_02801 or HAJMIJPP_04668 | -
P xylene  outer membrane porin transport | P-methyltoluene [extracellular space] <-> P-methyltoluene [periplasm] | several | - | - | -
R 3 Hydroxy acid transport diffusion C121d6  extracellular to periplasm | 3 Hydroxydodecanoic 6 en acid [periplasm] <-> 3 Hydroxydodecanoic 6 en acid [extracellular space] | several | - | - | -
Salmochelin S4 Fe III transport via ton system extracellular | H+ [periplasm] + Salmochelin-S4-Fe-III [extracellular space] -> H+ [cytosol] + Salmochelin-S4-Fe-III [periplasm] | several | - | (HAJMIJPP_01800 and HAJMIJPP_01801) or (HAJMIJPP_01800 and HAJMIJPP_01801 and HAJMIJPP_03479) or (HAJMIJPP_00161 and HAJMIJPP_01800 and HAJMIJPP_01801 and HAJMIJPP_03479) or (HAJMIJPP_01300 and HAJMIJPP_01800 and HAJMIJPP_01801 and HAJMIJPP_03479) | -
Siroheme ton dependend transport system  extracellular to periplasm | H+ [periplasm] + Siroheme [extracellular space] -> H+ [cytosol] + Siroheme [periplasm] | several | - | HAJMIJPP_01168 and HAJMIJPP_01169 and HAJMIJPP_02458 | -
Trinitrotoluene transport via diffusion  extracellular to periplasm  irreversible | 2 4 6 Trinitrotoluene [extracellular space] -> 2 4 6 Trinitrotoluene [periplasm] | several | - | - | -
Toluene  outer membrane porin transport | Toluene [extracellular space] <-> Toluene [periplasm] | several | - | HAJMIJPP_02801 or HAJMIJPP_04668 | -
Tetradecanoate transport via facilitated irreversible diffusion (extracellular to periplasm) | Tetradecanoate (n-C14:0) [extracellular space] -> Tetradecanoate (n-C14:0) [periplasm] | several | - | HAJMIJPP_00018 | -
Tetradecenoate transport via facilitated irreversible diffusion (extracellular to periplasm) | Tetradecenoate (n-C14:1) [extracellular space] -> Tetradecenoate (n-C14:1) [periplasm] | several | - | HAJMIJPP_00018 | -
Tetracycline transport via TolC system | H+ [periplasm] + Tetracycline [periplasm] -> H+ [cytosol] + Tetracycline [extracellular space] | several | - | (HAJMIJPP_01769 and HAJMIJPP_02090 and HAJMIJPP_02091) or (HAJMIJPP_01769 and HAJMIJPP_02090 and HAJMIJPP_03785) or (HAJMIJPP_02671 and HAJMIJPP_02672 and HAJMIJPP_02673) or (HAJMIJPP_04092 and HAJMIJPP_04093 and HAJMIJPP_04094) | -
Uridine transport via diffusion (extracellular to periplasm) | Uridine [extracellular space] <-> Uridine [periplasm] | several | - | HAJMIJPP_02155 | -
Vanillin transport via diffusion  extracellular to periplasm | Vanillin [extracellular space] <-> Vanillin [periplasm] | several | - | - | -
Vanillate transport via diffusion  extracellular to periplasm | Vanillate [extracellular space] <-> Vanillate [periplasm] | several | - | - | -
Novobiocin transport via diffusion (extracellular to periplasm) | Novobiocin [extracellular space] <-> Novobiocin [periplasm] | several | - | none (spontaneous) | -
Novobiocin transport via TolC system | H+ [periplasm] + Novobiocin [periplasm] -> H+ [cytosol] + Novobiocin [extracellular space] | several | - | (HAJMIJPP_01769 and HAJMIJPP_02090 and HAJMIJPP_02091) or (HAJMIJPP_01769 and HAJMIJPP_02090 and HAJMIJPP_03785) | -

Genes: HAJMIJPP_04190, HAJMIJPP_02801, HAJMIJPP_04668, HAJMIJPP_00116, HAJMIJPP_01657, HAJMIJPP_02231, HAJMIJPP_00907, HAJMIJPP_02058, HAJMIJPP_02155, HAJMIJPP_01769, HAJMIJPP_02090, HAJMIJPP_02091, HAJMIJPP_03785, HAJMIJPP_02671, HAJMIJPP_02672, HAJMIJPP_02673, HAJMIJPP_04092, HAJMIJPP_04093, HAJMIJPP_04094, HAJMIJPP_01168, HAJMIJPP_01169, HAJMIJPP_00018, HAJMIJPP_01869, HAJMIJPP_01800, HAJMIJPP_01801, HAJMIJPP_01632, HAJMIJPP_04478, HAJMIJPP_03479, HAJMIJPP_00161, HAJMIJPP_01300, HAJMIJPP_00688, HAJMIJPP_01775, HAJMIJPP_02869, HAJMIJPP_02458